Pyrimidine metabolism in Saccharomyces cerevisiae S288C
Subsystem of Model Exported from COBRA Toolbox (hongzhonglu/yeast_GEM_multi_omics_analysis), a genome-scale metabolic model of Saccharomyces cerevisiae S288C. It holds 41 reactions and 26 genes.

1. carbamoyl-phosphate synthase (glutamine-hydrolysing)
   2 ATP + bicarbonate + H2O + L-glutamine → 2 ADP + carbamoyl phosphate + 2 H+ + L-glutamate + phosphate  (cytoplasm)
   Genes: URA2 and CPA2 and CPA1

2. aspartate carbamoyltransferase
   carbamoyl phosphate + L-aspartate → H+ + N-carbamoyl-L-aspartate + phosphate  (cytoplasm)
   Genes: URA2

3. dihydroorotase
   (S)-dihydroorotate + H2O ⇌ H+ + N-carbamoyl-L-aspartate  (cytoplasm)
   Genes: URA4

4. dCMP deaminase
   dCMP + H+ + H2O ⇌ ammonium + dUMP  (cytoplasm)
   Genes: DCD1

5. thymidylate synthase
   5,10-methylenetetrahydrofolate + dUMP → dihydrofolic acid + dTMP  (cytoplasm)
   Genes: CDC21

6. uridylate kinase (dUMP)
   ATP + dUMP → ADP + dUDP  (cytoplasm)
   Genes: URA6

7. 5'-nucleotidase (dUMP)
   dUMP + H2O → 2'-deoxyuridine + phosphate  (cytoplasm)

8. deoxyuridine kinase (ATP:deoxyuridine)
   2'-deoxyuridine + ATP → ADP + dUMP + H+  (cytoplasm)

9. dihydoorotic acid dehydrogenase
   (S)-dihydroorotate + fumarate → orotate + succinate  (cytoplasm)
   Genes: URA1

10. orotate phosphoribosyltransferase
   diphosphate + orotidine 5'-(dihydrogen phosphate) ⇌ orotate + PRPP  (cytoplasm)
   Genes: URA5 or URA10

11. uracil phosphoribosyltransferase
   PRPP + uracil → diphosphate + UMP  (cytoplasm)
   Genes: FUR1

12. UMP kinase
   ATP + UMP → ADP + UDP  (cytoplasm)
   Genes: URA6

13. nucleoside diphosphatase
   H2O + UDP → H+ + phosphate + UMP  (cytoplasm)
   Genes: GDA1

14. nucleoside-diphosphate kinase (ATP:UDP)
   ATP + UDP → ADP + UTP  (cytoplasm)
   Genes: YNK1

15. CTP synthase (glutamine)
   ATP + H2O + L-glutamine + UTP → ADP + CTP + 2 H+ + L-glutamate + phosphate  (cytoplasm)
   Genes: URA7 or URA8

16. ribonucleoside-triphosphate reductase (CTP)
   CTP + H+ + TRX1 → dCTP + H2O + TRX1 disulphide  (cytoplasm)
   Genes: TRX2
   Note: alternative MetaNetX ID MNXR137378 (PR #220) | model.S(601,742) curated (PR #222)

17. CTP synthase (NH3)
   ammonium + ATP + UTP → ADP + CTP + 2 H+ + phosphate  (cytoplasm)
   Genes: URA7 or URA8

18. ribonucleoside-triphosphate reductase (UTP)
   H+ + UTP + TRX1 → dUTP + H2O + TRX1 disulphide  (cytoplasm)
   Genes: TRX2
   Note: alternative MetaNetX ID MNXR137379 (PR #220) | model.S(601,744) curated (PR #222)

19. dUTP diphosphatase
   dUTP + H2O → diphosphate + dUMP + H+  (cytoplasm)
   Genes: HAM1 or DUT1

20. orotidine-5'-phosphate decarboxylase
   H+ + orotidine 5'-(dihydrogen phosphate) → CO2 + UMP  (cytoplasm)
   Genes: URA3

21. ribonucleotide reductase
   CDP + H+ + TRX1 → dCDP + H2O + TRX1 disulphide  (cytoplasm)
   Genes: RNR1 or RNR4 or RNR3 or RNR2
   Note: alternative MetaNetX ID MNXR137339 (PR #220) | model.S(607,748) curated (PR #222)

22. UMP kinase
   ATP + UMP → ADP + UDP  (cytoplasm)
   Genes: URA6

23. uridylate kinase (dUMP)
   ATP + dUMP → ADP + dUDP  (cytoplasm)
   Genes: URA6

24. CMP nucleosidase
   CMP + H2O → cytosine + ribose-5-phosphate  (cytoplasm)

25. cytosine deaminase
   cytosine + H+ + H2O → ammonium + uracil  (cytoplasm)
   Genes: FCY1

26. pyrimidine-nucleoside phosphorylase (uracil)
   phosphate + uridine ⇌ alpha-D-ribose 1-phosphate(2-) + uracil  (cytoplasm)

27. cytidylate kinase (CMP)
   ATP + CMP → ADP + CDP  (cytoplasm)
   Genes: URA6

28. nucleoside diphosphate kinase
   ATP + CDP → ADP + CTP  (cytoplasm)
   Genes: YNK1

29. ribonucleotide reductase
   CDP + H+ + TRX1 → dCDP + H2O + TRX1 disulphide  (cytoplasm)
   Genes: RNR1 or RNR4 or RNR3 or RNR2
   Note: alternative MetaNetX ID MNXR137339 (PR #220) | model.S(601,747) curated (PR #222)

30. cytidylate kinase (dCMP)
   ATP + dCMP ⇌ ADP + dCDP  (cytoplasm)
   Genes: URA6

31. alkaline phosphatase
   H2O + uridine 2'-phosphate → phosphate + uridine  (cytoplasm)

32. uridine kinase (ATP:uridine)
   ATP + uridine → ADP + H+ + UMP  (cytoplasm)
   Genes: DAS2 or URK1

33. uridine kinase (GTP:uridine)
   GTP + uridine → GDP + H+ + UMP  (cytoplasm)
   Genes: DAS2 or URK1

34. Uridine 3'-monophosphate phosphohydrolase
   H2O + 3'-UMP → phosphate + uridine  (cytoplasm)

35. alkaline phosphatase
   H2O + cytidine 2'-phosphate → cytidine + phosphate  (cytoplasm)

36. cytidine kinase (GTP)
   cytidine + GTP → CMP + GDP + H+  (cytoplasm)
   Genes: URK1

37. cytidine kinase (ATP)
   ATP + cytidine → ADP + CMP + H+  (cytoplasm)
   Genes: URK1 or DAS2
   Note: New rxns from databases curation (PR #304)

38. deoxynucleotide 3'-phosphatase
   H2O + thymidine 3'-monophosphate → phosphate + thymidine  (cytoplasm)

39. thymidine kinase (ATP:thymidine)
   ATP + thymidine → ADP + dTMP + H+  (cytoplasm)

40. nucleotide-specific phosphatase (thymidine 5'-monophosphate)
   H2O + thymidine 5'-monophosphate → phosphate + thymidine  (cytoplasm)
   Note: added after the Biolog update (PR #149); thymidine 5'-monophosphate_P Source

41. 5-methylcytosine deaminase
   H+ + H2O + 5-methylcytosine → ammonium + thymine  (cytoplasm)
   Genes: FCY1
   Note: New rxns from databases curation (PR #304)

Genes: URA2, CPA2, CPA1, URA7, URA8, URK1, FCY1, DCD1, URA4, HAM1, DUT1, URA1, GDA1, YNK1, URA5, URA10, URA3, TRX2, RNR1, RNR4, RNR3, RNR2, CDC21, URA6, FUR1, DAS2